Methane metabolism in Staphylococcus epidermidis
Subsystem of 1282.4634 (emmamglass/PATHGENN), a genome-scale metabolic model of Staphylococcus epidermidis. It holds 8 reactions and 10 genes.
The model file names no subsystems; reactions are grouped by the subsystem or pathway that their identifiers have in BiGG, VMH, KEGG or MetaCyc, so a group may be only a fragment of its pathway.
Identifiers like nsf:FAH66_03390 are KEGG genes, often of other species, which seem to stand in for this genome's matching genes.

- S-Formylglutathione + H2O ⇌ GSH + Formate + H+ in the cytosol. S-FORMYLGLUTATHIONE-HYDROLASE-RXN (EC 3.1.2.12), encoded by nsf:FAH66_03390 or btra:F544_2000.
- Methanamine + L-Glutamate ⇌ N-Methyl-L-glutamate + NH3 in the cytosol. Methylamine:L-glutamate N-methyltransferase (EC 2.1.1.21), encoded by gah:GAH_01669.
- D-arabino-6-Phospho-hex-3-ulose ⇌ D-fructose-6-phosphate in the cytosol. D-Arabino-Hex-3-Ulose-6-Phosphate Isomerase (EC 5.3.1.27), encoded by sepp:SEB_00263.
- H2O + D-fructose-1,6-bisphosphate ⇌ Phosphate + D-fructose-6-phosphate in the cytosol. Fructose-1,6-Bisphosphatase, Putative / D-Fructose-1,6-Bisphosphate 1-Phosphohydrolase, Putative / Fbpase, Putative (EC 3.1.3.11), encoded by ser:SERP2076.
- ATP + D-fructose-6-phosphate ⇌ ADP + H+ + D-fructose-1,6-bisphosphate in the cytosol. Phosphofructokinase (EC 2.7.1.11), encoded by seps:DP17_328.
- Glycerone-phosphate + Glyceraldehyde3-phosphate ⇌ D-fructose-1,6-bisphosphate in the cytosol. Fructose-Bisphosphate Aldolase, Putative (EC 4.1.2.13), encoded by sep:SE2156 or ser:SERP1732.
- H4MPT + L-Serine ⇌ 5,10-Methylenetetrahydromethanopterin + H2O + Glycine in the cytosol. 5,10-methylenetetrahydromethanopterin:glycine hydroxymethyltransferase (EC 2.1.2.-, 2.1.2.1), encoded by ser:SERP1719.
- 7,8-didemethyl-8-hydroxy-5-deazariboflavin + lactyl-(2)-diphospho-(5')-guanosine → 10-[(2S,3S,4R)-5-{[(1S)-1-carboxylatoethyl phosphonato]oxy}-2,3,4-trihydroxypentyl]-8-hydroxy- 2,4-dioxo-2H,3H,4H,10H-pyrimido[4,5-b]quinolin-3-ide + H+ + GMP in the cytosol. (2S)-Lactyl-2-Diphospho-5'-Guanosine:7,8-Didemethyl-8-Hydroxy-5-Deazariboflavin Lactylphosphotransferase (EC 2.7.8.28), encoded by mfv:Mfer_0319.